AGORA2 Lactobacillus plantarum ERR2221349, a genome-scale metabolic model of Lactobacillus plantarum ERR2221349: subsystems with one or two reactions
Reactions are grouped by the subsystem they have in other AGORA2 strains.

Benzoate degradation
- 2-Hydroxymuconate <-> 4-Oxalocrotonate in the cytoplasm. 4-oxalocrotonate tautomerase (EC 5.3.2.6), encoded by ERR2221349.contigs.RAST.CDS.2134.
- 2-Carboxy-2,5-dihydro-5-oxofuran-2-acetate + H+ -> 5-Oxo-4,5-dihydrofuran-2-acetate + CO2 in the cytoplasm. 4-carboxymuconolactone decarboxylase (EC 4.1.1.44), encoded by ERR2221349.contigs.RAST.CDS.1740 or ERR2221349.contigs.RAST.CDS.2107.

Methane metabolism
- D-arabino-6-Phospho-hex-3-ulose <-> D-Fructose 6-phosphate in the cytoplasm. 6-phospho-3-hexuloisomerase (EC 5.3.1.27), encoded by ERR2221349.contigs.RAST.CDS.1776 or ERR2221349.contigs.RAST.CDS.1769.

Butanoate metabolism
- (S)-2-Acetolactate + H+ -> (R)-Acetoin + CO2 in the cytoplasm. acetolactate decarboxylase (EC 4.1.1.5), encoded by ERR2221349.contigs.RAST.CDS.1463.
- H2O + NAD+ + Succinic semialdehyde <-> 2 H+ + NADH + Succinate in the cytoplasm. succinate-semialdehyde dehydrogenase (NAD), reversible (EC 1.2.1.16, 1.2.1.24), encoded by ERR2221349.contigs.RAST.CDS.1202.

Fatty acid oxidation
- acyl carrier protein + Acetyl-CoA <-> Acetyl-ACP + CoA in the cytoplasm. Acetyl Coenzyme A Acp Transacylase (EC 2.3.1.38), encoded by (ERR2221349.contigs.RAST.CDS.296 or ERR2221349.contigs.RAST.CDS.581) and ERR2221349.contigs.RAST.CDS.300.
- acyl carrier protein + Malonyl-CoA <-> CoA + Malonyl-[acyl-carrier protein] in the cytoplasm. Malonyl Coenzyme A-Acp Transacylase (EC 2.3.1.85), encoded by ERR2221349.contigs.RAST.CDS.298.

Phosphonate and phosphinate metabolism
- (2-Aminoethyl)phosphonate + Pyruvate -> L-alanine + Phosphonoacetaldehyde in the cytoplasm. 2 aminoethylphosphonate pyruvate transaminase (EC 2.6.1.37), encoded by ERR2221349.contigs.RAST.CDS.632.

Biotin metabolism
- Holocarboxylase (biotin covalent bound to Lys residue of apoC) + ATP + Bicarbonate -> ADP + Carboxybiotin-carboxyl-carrier protein + H+ + phosphate in the cytoplasm. biotin-carboxyl-carrier-protein:carbon-dioxide ligase (ADP-forming), encoded by unknown gene and (ERR2221349.contigs.RAST.CDS.582 or ERR2221349.contigs.RAST.CDS.2468 or ERR2221349.contigs.RAST.CDS.301) and unknown gene and (ERR2221349.contigs.RAST.CDS.583 or ERR2221349.contigs.RAST.CDS.303).

Aminobenzoate degradation
- Benzamide + H2O -> benzoate + Ammonium in the cytoplasm. Acylamide aminohydrolase (EC 3.5.1.4), encoded by ERR2221349.contigs.RAST.CDS.1876.

Pyrimidine catabolism
- dCMP + H2O + H+ <-> dUMP + Ammonium in the cytoplasm. DCMP Deaminase (EC 3.5.4.12), encoded by ERR2221349.contigs.RAST.CDS.1316.
- dUTP + H2O -> dUMP + H+ + Diphosphate in the cytoplasm. DUTP Diphosphatase (EC 3.6.1.-, 3.6.1.23, 3.6.1.9), encoded by ERR2221349.contigs.RAST.CDS.594.

Nucleotide sugar metabolism
- dTTP + D-Glucose 1-phosphate + H+ -> dTDP-glucose(2-) + Diphosphate in the cytoplasm. Glucose-1-Phosphate Thymidylyltransferase (EC 2.7.7.24), encoded by ERR2221349.contigs.RAST.CDS.76 or ERR2221349.contigs.RAST.CDS.3 or ERR2221349.contigs.RAST.CDS.2383.
- dTDP-glucose(2-) -> dTDP-4-dehydro-6-deoxy-alpha-D-glucose(2-) + H2O in the cytoplasm. DTDPglucose 4, 6-Dehydratase (EC 4.2.1.46), encoded by ERR2221349.contigs.RAST.CDS.158 or ERR2221349.contigs.RAST.CDS.1 or ERR2221349.contigs.RAST.CDS.84.

Ascorbate and aldarate metabolism
- D-glucarate(2-) -> 5-Dehydro-4-deoxy-D-glucarate + H2O in the cytoplasm. glucarate dehydratase (EC 4.2.1.40), encoded by ERR2221349.contigs.RAST.CDS.1557.
- D-glucarate(2-) -> 2-Dehydro-3-deoxy-D-glucarate + H2O in the cytoplasm. D-glucarate hydro-lyase (EC 4.2.1.40), encoded by ERR2221349.contigs.RAST.CDS.1557.

tRNA Charging
- L-Glutamyl-tRNA(Glu) + H+ + NADPH -> L-Glutamate 1-semialdehyde + NADP+ + tRNA (Glu) in the cytoplasm. glutamyl-tRNA reductase (EC 1.2.1.70), no gene assigned.
- ATP + L-glutamate + tRNA (Glu) -> AMP + L-Glutamyl-tRNA(Glu) + Diphosphate in the cytoplasm. Glutamyl-tRNA synthetase (EC 6.1.1.17), encoded by ERR2221349.contigs.RAST.CDS.598.

Tetrahydrobiopterin metabolism
- GTP + H2O -> 7,8-dihydroneopterin 3-triphosphate(4-) + Formate + H+ in the cytoplasm. GTP Cyclohydrolase I (EC 3.5.4.16), encoded by ERR2221349.contigs.RAST.CDS.368.

Miscellaneous
- CO2 + H2O <-> H+ + Bicarbonate in the cytoplasm. Carboxylic Acid Dissociation (EC 4.2.1.1), encoded by ERR2221349.contigs.RAST.CDS.1669.

Biosynthesis of siderophore group nonribosomal peptides
- H2O + Isochorismate -> 2,3-Dihydro-2,3-dihydroxybenzoate + Pyruvate in the cytoplasm. isochorismatase (EC 3.3.2.1), encoded by ERR2221349.contigs.RAST.CDS.287.

Aminophosphonate metabolism
- H2O + Phosphonoacetaldehyde -> Acetaldehyde + phosphate in the cytoplasm. phosphonoacetaldehyde hydrolase (EC 3.11.1.1), encoded by ERR2221349.contigs.RAST.CDS.633.

Oxidative phosphorylation
- H2O + Diphosphate -> H+ + 2 phosphate in the cytoplasm. Inorganic Diphosphatase (EC 3.6.1.1), encoded by ERR2221349.contigs.RAST.CDS.2246.

Lipoate metabolism
- ATP + Lipoate <-> lipoyl-AMP(1-) + Diphosphate in the cytoplasm. RE1944 (EC 2.3.1.65), encoded by ERR2221349.contigs.RAST.CDS.3100 or ERR2221349.contigs.RAST.CDS.1667.

Lipopolysaccharide biosynthesis
- dTDP-4-dehydro-6-deoxy-L-mannose(2-) + H+ + NADPH <-> dTDP-L-rhamnose + NADP+ in the cytoplasm. dTDP-4-dehydrorhamnose reductase, reversible (EC 1.1.1.133), encoded by ERR2221349.contigs.RAST.CDS.83 or ERR2221349.contigs.RAST.CDS.157.

ROS detoxification
- Hydrogen peroxide + Reduced thioredoxin -> 2 H2O + Oxidized thioredoxin in the cytoplasm. hydrogen peroxide reductase (thioredoxin) (EC 1.11.1.7), encoded by ERR2221349.contigs.RAST.CDS.2580 or ERR2221349.contigs.RAST.CDS.3398 or ERR2221349.contigs.RAST.CDS.262 or ERR2221349.contigs.RAST.CDS.815.
- 2 Hydrogen peroxide -> 2 H2O + O2 in the cytoplasm. Hydrogen-Peroxide:Hydrogen-Peroxide Oxidoreductase Ec:1.11.1.6, encoded by ERR2221349.contigs.RAST.CDS.665.

Others
- H2O + Peptide-L-methionine + Oxidized thioredoxin <-> Peptide-L-methionine (R)-S-oxide + Reduced thioredoxin in the cytoplasm. Peptide-methionine thioredoxin-disulfide S-oxidoreductase, encoded by ERR2221349.contigs.RAST.CDS.2245.

Sulfur metabolism
- H+ + NADPH + Oxidized thioredoxin <-> NADP+ + Reduced thioredoxin in the cytoplasm. Thioredoxin reductase (EC 1.8.1.9), encoded by ERR2221349.contigs.RAST.CDS.3139 or ERR2221349.contigs.RAST.CDS.259 or ERR2221349.contigs.RAST.CDS.1129.

Unassigned
- ATP + D-glycerate -> 3-Phospho-D-glycerate + ADP + H+ in the cytoplasm. ATP:(R)-Glycerate 3-Phosphotransferase Ec:2.7.1.31, encoded by ERR2221349.contigs.RAST.CDS.3396 or ERR2221349.contigs.RAST.CDS.339.